Cardiolipin Biosynthesis CL(10:0/16:0/i-20:0/a-25:0) (SMP0178359)

Organism: Homo sapiens
Category: Metabolite Pathway / Metabolic

Description:
Cardiolipin (CL) is an important component of the inner mitochondrial membrane where it constitutes about 20% of the total lipid composition. It is essential for the optimal function of numerous enzymes that are involved in mitochondrial energy metabolism (Wikipedia). Cardiolipin biosynthesis occurs mainly in the mitochondria, but there also exists an alternative synthesis route for CDP-diacylglycerol that takes place in the endoplasmic reticulum. This second route may supplement this pathway. All membrane-localized enzymes are coloured dark green in the image. First, dihydroxyacetone phosphate (or glycerone phosphate) from glycolysis is used by the cytosolic enzyme glycerol-3-phosphate dehydrogenase [NAD(+)] to synthesize sn-glycerol 3-phosphate. Second, the mitochondrial outer membrane enzyme glycerol-3-phosphate acyltransferase esterifies an acyl-group to the sn-1 position of sn-glycerol 3-phosphate to form 1-acyl-sn-glycerol 3-phosphate (lysophosphatidic acid or LPA). Third, the enzyme 1-acyl-sn-glycerol-3-phosphate acyltransferase converts LPA into phosphatidic acid (PA or 1,2-diacyl-sn-glycerol 3-phosphate) by esterifying an acyl-group to the sn-2 position of the glycerol backbone. PA is then transferred to the inner mitochondrial membrane to continue cardiolipin synthesis. Fourth, magnesium-dependent phosphatidate cytidylyltransferase catalyzes the conversion of PA into CDP-diacylglycerol. Fifth, CDP-diacylglycerol--glycerol-3-phosphate 3-phosphatidyltransferase synthesizes phosphatidylglycerophosphate (PGP). Sixth, phosphatidylglycerophosphatase and protein-tyrosine phosphatase dephosphorylates PGP to form phosphatidylglycerol (PG). Last, cardiolipin synthase catalyzes the synthesis of cardiolipin by transferring a phosphatidyl group from a second CDP-diacylglycerol to PG. It requires a divalent metal cation cofactor.

Reactions among these elements:
1. Dihydroxyacetone phosphate + NADH => Glycerol 3-phosphate + NAD; enzyme: Glycerol-3-phosphate dehydrogenase [NAD(+)], cytoplasmic (GPD1)
2. Decanoyl-CoA + Glycerol 3-phosphate => Coenzyme A + LysoPA(10:0/0:0); enzyme: Glycerol-3-phosphate acyltransferase (GPAM), glycerol-3-phosphate acyltransferase

Proteins:
Glycerol-3-phosphate dehydrogenase [NAD(+)], cytoplasmic (GPD1, P21695); 1-Acyl-sn-glycerol-3-phosphate acyltransferase epsilon (AGPAT5, Q9NUQ2); Phosphatidate cytidylyltransferase 2 (CDS2, O95674); CDP-diacylglycerol--glycerol-3-phosphate 3-phosphatidyltransferase, mitochondrial (PGS1, Q32NB8); Phosphatidylglycerophosphatase and protein-tyrosine phosphatase 1 (PTPMT1, Q8WUK0); Cardiolipin synthase (CRLS1, Q9UJA2); Glycerol-3-phosphate acyltransferase

Genes in the diagram:
GPAM

Metabolites:
CDP-DG(10:0/16:0); CDP-DG(i-20:0/a-25:0); Coenzyme A; Cytidine monophosphate; Cytidine triphosphate; Decanoyl-CoA; Dihydroxyacetone phosphate; Glycerol 3-phosphate; Hydrogen Ion; LysoPA(10:0/0:0); NAD; NADH; PA(10:0/16:0); PG(16:0/16:0); PGP(10:0/16:0); Phosphate; Pyrophosphate; Water

References:
PMID 16678169, PMID 21173190, PMID 22409430, PMID 18238778, PMID 24549054, PMID 7772607, PMID 14702039, PMID 17974005